NT5072 (franciscozorrilla/melanie_screen_GEMs): Murein Biosynthesis
Organism: an organism or community that the file does not name
10 reactions and 4 genes.
The model file names no subsystems; reactions are grouped by the subsystem or pathway that their identifiers have in BiGG, VMH, KEGG or MetaCyc, so a group may be only a fragment of its pathway.

1. N-Acetylneuraminate pyruvate-lyase (ACNPLYS), EC 2.5.1.56
   N-Acetyl-D-mannosamine + H2O + Phosphoenolpyruvate -> N-Acetylneuraminate + Phosphate  (cytosol)

2. Murein D,D-carboxypeptidase (murein5p3p) (periplasm) (MDDCP5pp), EC 3.4.16.4
   H2O + Two linked disacharide pentapeptide and tripeptide murein units (uncrosslinked, middle of chain) -> D-Alanine + Two linked disacharide tetrapeptide and tripeptide murein units (uncrosslinked, middle of chain)  (periplasm)
   Genes: NZ_JVGP01000028_1_6

3. Murein L,D-carboxypeptidase (murein4p3p) (periplasm) (MLDCP2Bpp), EC 3.4.17.13
   H2O + Two linked disacharide tetrapeptide and tripeptide murein units (uncrosslinked, middle of chain) -> D-Alanine + Two linked disacharide tripeptide murein units (uncrosslinked, middle of chain)  (periplasm)

4. Murein polymerizing transglycosylase (MPTG)
   2 Undecaprenyl-diphospho-N-acetylmuramoyl-(N-acetylglucosamine)-L-ala-D-glu-meso-2,6-diaminopimeloyl-D-ala-D-ala [cytosol] -> 2 H+ [cytosol] + 2 Undecaprenyl diphosphate [cytosol] + Two linked disacharide pentapeptide murein units (uncrosslinked, middle of chain) [periplasm]
   Genes: NZ_JVGP01000003_1_41 or NZ_JVGP01000036_1_49

5. Murein crosslinking transpeptidase 1A:(A2pm->D-ala) (periplasm) (MCTP1App)
   Two linked disacharide pentapeptide murein units (uncrosslinked, middle of chain) -> D-Alanine + Two disacharide linked murein units, pentapeptide crosslinked tetrapeptide (A2pm->D-ala) (middle of chain)  (periplasm)
   Genes: NZ_JVGP01000009_1_7

6. Murein D,D-carboxypeptidase (murein5px4p) (periplasm) (MDDCP1pp), EC 3.4.16.4
   H2O + Two disacharide linked murein units, pentapeptide crosslinked tetrapeptide (A2pm->D-ala) (middle of chain) -> D-Alanine + Two disacharide linked murein units, tetrapeptide corsslinked tetrapeptide (A2pm->D-ala) (middle of chain)  (periplasm)
   Genes: NZ_JVGP01000028_1_6

7. Murein crosslinking transpeptidase 1B:(A2pm->A2pm) (periplasm) (MCTP1Bpp)
   Two linked disacharide pentapeptide murein units (uncrosslinked, middle of chain) -> D-Alanyl-D-alanine + Two disacharide linked murein units, pentapeptide corsslinked tripeptide (A2pm->A2pm) (middle of chain)  (periplasm)
   Genes: NZ_JVGP01000009_1_7

8. Murein L,D-carboxypeptidase (murein5px3p) (periplasm) (MLDCP3App), EC 3.4.17.13
   H2O + Two disacharide linked murein units, pentapeptide corsslinked tripeptide (A2pm->A2pm) (middle of chain) -> D-Alanyl-D-alanine + Two disacharide linked murein units, tripeptide crosslinked tripeptide (A2pm->A2pm) (middle of chain)  (periplasm)

9. Murein D,D-carboxypeptidase (murein5p5p) (periplasm) (MDDCP3pp), EC 3.4.16.4
   H2O + Two linked disacharide pentapeptide murein units (uncrosslinked, middle of chain) -> D-Alanine + Two linked disacharide pentapeptide and tetrapeptide murein units (uncrosslinked, middle of chain)  (periplasm)
   Genes: NZ_JVGP01000028_1_6

10. Murein D,D-carboxypeptidase (murein5p4p) (periplasm) (MDDCP4pp), EC 3.4.16.4
   H2O + Two linked disacharide pentapeptide and tetrapeptide murein units (uncrosslinked, middle of chain) -> D-Alanine + Two linked disacharide tetrapeptide murein units (uncrosslinked, middle of chain)  (periplasm)
   Genes: NZ_JVGP01000028_1_6